One subsystem of KBase model GCF_000006965.1, a genome-scale metabolic model of Sinorhizobium meliloti 1021: 13 reactions and 14 genes.
The model file names no subsystems; reactions are grouped by the subsystem or pathway that their identifiers have in BiGG, VMH, KEGG or MetaCyc, so a group may be only a fragment of its pathway.

- NAD + Xylitol <=> NADH + H+ + D-Lyxulose in the cytosol. Xylitol:NAD+ 2-oxidoreductase (D-xylulose-forming) (EC 1.1.1.9), encoded by SMc01992.
- ATP + D-Lyxulose <=> ADP + H+ + D-Xylulose5-phosphate in the cytosol. ATP:D-xylulose 5-phosphotransferase (EC 2.7.1.17), encoded by SMc02334 and SMc03164.
- Xylose <=> D-Lyxulose in the cytosol. D-xylose aldose-ketose-isomerase (EC 5.3.1.5), encoded by SMc03163.
- UTP + Glucose-1-phosphate <=> PPi + UDP-glucose in the cytosol. UTP:alpha-D-glucose-1-phosphate uridylyltransferase (EC 2.7.7.9), encoded by SM_b20960 and SMc04023.
- D-Galacturonate <=> D-Tagaturonate in the cytosol. D-Galacturonate aldose-ketose-isomerase (EC 5.3.1.12), encoded by SM_b21354.
- D-Xylonate => H2O + 2-Dehydro-3-deoxy-D-xylonate in the cytosol. D-Xylonate hydro-lyase (EC 4.2.1.82), encoded by SMa0235.
- H2O + NADP + 2,5-Dioxopentanoate => NADPH + 2-Oxoglutarate + 2 H+ in the cytosol. 2,5-dioxopentanoate:NADP+ 5-oxidoreductase (EC 1.2.1.26, 1.2.1.3), encoded by SM_b20262.
- ATP + L-Lyxulose <=> ADP + H+ + L-Xylulose 1-phosphate in the cytosol. ATP:L-xylulose 1-phosphotransferase (EC 2.7.1.5), encoded by SM_b20489.
- D-Altronate => H2O + 2-keto-3-deoxygluconate in the cytosol. D-altronate hydro-lyase (2-dehydro-3-deoxy-D-gluconate-forming) (EC 4.2.1.7), encoded by SMc02776.
- NAD + D-Mannonate <=> NADH + H+ + D-Fructuronate in the cytosol. D-Mannonate:NAD+ 5-oxidoreductase (EC 1.1.1.57), encoded by SM_b20749.
- Glucuronate <=> D-Fructuronate in the cytosol. D-glucuronate aldose-ketose-isomerase (EC 5.3.1.12), encoded by SM_b21354.
- NAD + Ribitol <=> NADH + H+ + D-Ribulose in the cytosol. Ribitol:NAD+ 2-oxidoreductase (EC 1.1.1.56), encoded by SMc01500.
- ATP + D-Ribulose <=> ADP + H+ + D-Ribulose5-phosphate in the cytosol. ATP:D-ribulose 5-phosphotransferase (EC 2.7.1.16, 2.7.1.47), encoded by SMc01503.

Genes: SMc01992, SMc02334, SMc03164, SMc01503, SMc03163, SM_b20960, SMc04023, SM_b21354, SMa0235, SM_b20262, SM_b20489, SMc02776, SM_b20749, SMc01500

Subsystem: Pentose and glucuronate interconversions